1496.3132.PATRIC.KEGGprot.bhi (csbl/cdifficile_diet_interactions): Glycerolipid metabolism
Organism: an organism or community that the file does not name
7 reactions and 14 genes.
The model file names no subsystems; reactions are grouped by the subsystem or pathway that their identifiers have in BiGG, VMH, KEGG or MetaCyc, so a group may be only a fragment of its pathway.
The model names genes by KEGG entries, such as pob:LPB03_09055. These are probably homologs, not this organism's own genes.

1. Monoacylglycerol Acylhydrolase, EC 3.1.1.23, 3.1.1.79
   Glyceride + H2O ⇌ Carboxylic acid + Glycerol + H+  (cytosol)
   Genes: pob:LPB03_09055 or cck:Ccar_06355

2. ATP:glycerol 3-phosphotransferase, EC 2.7.1.30
   ATP + Glycerol ⇌ ADP + H+ + Glycerol-3-phosphate  (cytosol)
   Genes: cdc:CD196_0688 or cdc:CD196_1250

3. D-Glyceraldehyde:Nad+ Oxidoreductase, EC 1.2.1.3
   D-Glyceraldehyde + H2O + NAD → NADH + 2 H+ + Glycerate  (cytosol)
   Genes: cdc:CD196_2070

4. Acyl-Coa:1,2-Diacyl-Sn-Glycerol O-Acyltransferase, EC 2.3.1.20
   Triglyceride + CoA ⇌ Acyl-CoA + 1,2-Diacyl-sn-glycerol  (cytosol)
   Genes: sals:SLNWT_5536

5. UDPglucose:1,2-diacylglycerol 3-D-glucosyltransferase, EC 2.4.1.157, 2.4.1.336
   1,2-Diacyl-sn-glycerol + UDP-glucose ⇌ Glcbeta1->3acyl2Gro + UDP  (cytosol)
   Genes: tur:AT726_09390 or mpz:Marpi_0366 or cdc:CD196_0019 or tnr:Thena_0183 or cdc:CD196_1208

6. Diglucosyl diacylglycerol synthase, EC 2.4.1.-, 2.4.1.315
   UDP-glucose + Glcbeta1->3acyl2Gro ⇌ Diglucosyl-diacylglycerol + UDP  (cytosol)
   Genes: tur:AT726_09390 or cdc:CD196_0019 or cdc:CD196_1208

7. ATP:1,2-diacylglycerol 3-phosphotransferase, EC 2.7.1.107
   ATP + 1,2-Diacyl-sn-glycerol ⇌ 1,2-diacyl-sn-glycerol 3-phosphate + ADP + H+  (cytosol)
   Genes: cdf:CD630_24390 or pdc:CDIF630_02283 or apr:Apre_0330